Lysine biosynthesis in Pasteurella multocida
Subsystem of KBase model GCF_000754275.1, a genome-scale metabolic model of Pasteurella multocida. It holds 8 reactions and 5 genes.
The model file names no subsystems; reactions are grouped by the subsystem or pathway that their identifiers have in BiGG, VMH, KEGG or MetaCyc, so a group may be only a fragment of its pathway.

1. rxn03012, EC 3.5.99.-
   L-2-Amino-6-oxopimelate -> H2O + H+ + tetrahydrodipicolinate  (cytosol)

2. Succinyl-CoA:2,3,4,5-tetrahydropyridine-2,6-dicarboxylate N-succinyltransferase, EC 2.3.1.117
   CoA + N-Succinyl-L-2-amino-6-oxopimelate -> H2O + Succinyl-CoA + tetrahydrodipicolinate  (cytosol)
   Genes: DR93_RS07310

3. N-Succinyl-LL-2,6-diaminoheptanedioate amidohydrolase, EC 3.5.1.18
   H2O + N-Succinyl-L-2,6-diaminopimelate <-> Succinate + LL-2,6-Diaminopimelate  (cytosol)
   Genes: DR93_RS04645

4. LL-2,6-Diaminoheptanedioate 2-epimerase, EC 5.1.1.7
   LL-2,6-Diaminopimelate <-> meso-2,6-Diaminopimelate  (cytosol)
   Genes: DR93_RS03225

5. UDP-N-acetylmuramoyl-L-alanyl-D-glutamate:(L)-meso-2,6-diaminoheptanedioate gamma-ligase (ADP-forming), EC 6.3.2.13
   ATP + meso-2,6-Diaminopimelate + UDP-N-acetylmuramoyl-L-alanyl-D-glutamate -> ADP + Phosphate + H+ + UDP-N-acetylmuramoyl-L-alanyl-D-gamma-glutamyl-meso-2-6-diaminopimelate  (cytosol)
   Genes: DR93_RS09485

6. UDP-N-acetylmuramoyl-L-alanyl-D-glutamyl-meso-2,6-diaminoheptanedioate:D-alanyl-D-alanine ligase(ADP-forming), EC 6.3.2.10, 6.3.2.15
   ATP + Ala-Ala + UDP-N-acetylmuramoyl-L-alanyl-D-gamma-glutamyl-meso-2-6-diaminopimelate -> ADP + Phosphate + H+ + UDP-N-acetylmuramoyl-L-alanyl-D-glutamyl-6-carboxy-L-lysyl-D-alanyl- D-alanine  (cytosol)

7. meso-2,6-diaminoheptanedioate carboxy-lyase (L-lysine-forming), EC 4.1.1.20
   H+ + meso-2,6-Diaminopimelate -> CO2 + L-Lysine  (cytosol)
   Genes: DR93_RS01355

8. 2,3,4,5-Tetrahydrodipicolinate:NADP+ oxidoreductase, EC 1.3.1.26
   NADPH + H+ + Dihydrodipicolinate -> NADP + tetrahydrodipicolinate  (cytosol)

Genes: DR93_RS03225, DR93_RS09485, DR93_RS01355, DR93_RS07310, DR93_RS04645